Transport, Golgi Apparatus in Mus musculus
Subsystem of iMM1415 (ImNotaGit/MTA), a genome-scale metabolic model of Mus musculus. It holds 78 reactions and 12 genes.

1. Acgagbside hs intracellular transport (ACGAGBSIDEtg)
   Alpha GalNAc globoside (homo sapiens) [cytosol] <=> Alpha GalNAc globoside (homo sapiens) [Golgi apparatus]

2. Blood group intracellular transport (ACGALFUCGALACGALFUC12GAL14ACGLCGALGLUSIDEtg)
   Type IIIA glycolipid [Golgi apparatus] <=> Type IIIA glycolipid [cytosol]

3. Blood group intracellular transport (ACGALFUCGALACGALFUCGALACGLCGAL14ACGLCGALGLUSIDEtg)
   Type IIIAb [Golgi apparatus] <=> Type IIIAb [cytosol]

4. N-acetyl-galactosamine intracellular transport (ACGALtlg)
   N-Acetyl-D-galactosamine [Golgi apparatus] <=> N-Acetyl-D-galactosamine [cytosol]

5. Acgbgbside hs intracellular transport (ACGBGBSIDEtg)
   Beta GalNAc globoside (homo sapiens) [cytosol] <=> Beta GalNAc globoside (homo sapiens) [Golgi apparatus]

6. Acn13acngalgbside hs intracellular transport (ACN13ACNGALGBSIDEtg)
   Sialyl (1,3) sialyl (2,6) galactosylgloboside (homo sapiens) [cytosol] <=> Sialyl (1,3) sialyl (2,6) galactosylgloboside (homo sapiens) [Golgi apparatus]

7. Acn23acngalgbside intracellular transport (ACN23ACNGALGBSIDEtg)
   Sialyl (2,3) sialyl (2,6) galactosylgloboside (homo sapiens) [cytosol] <=> Sialyl (2,3) sialyl (2,6) galactosylgloboside (homo sapiens) [Golgi apparatus]

8. Blood group intracellular transport (ACNACNGAL14ACGLCGALGLUSIDEtg)
   3',8'-LD1 [Golgi apparatus] <=> 3',8'-LD1 [cytosol]

9. Acnacngalgbside hs intracellular transport (ACNACNGALGBSIDEtg)
   Disialyl galactosylgloboside (homo sapiens) [cytosol] <=> Disialyl galactosylgloboside (homo sapiens) [Golgi apparatus]

10. Blood group intracellular transport (ACNGALACGLCGAL14ACGLCGALGLUSIDEtg)
   VI3NeuAc-nLc6Cer [Golgi apparatus] <=> VI3NeuAc-nLc6Cer [cytosol]

11. Acetate transport, Golgi apparatus (ACtg)
   Acetate [cytosol] <=> Acetate [Golgi apparatus]

12. Ceramide transport protein (CERT1gt)
   Ceramide (homo sapiens) [cytosol] <=> Ceramide (homo sapiens) [Golgi apparatus]
   Genes: Cert1

13. Ceramide transport protein (CERT2gt)
   Glucocerebroside (homo sapiens) [cytosol] <=> Glucocerebroside (homo sapiens) [Golgi apparatus]
   Genes: Cert1

14. Choline phosphate intracellular transport (CHOLPtg)
   Choline phosphate C5H13NO4P [cytosol] <=> Choline phosphate C5H13NO4P [Golgi apparatus]

15. Choline intracellular transport (CHOLtg)
   Choline C5H14NO [Golgi apparatus] <=> Choline C5H14NO [cytosol]

16. Cholesterol efflux (ATP depedent), golgi (CHSTEROLtg)
   ATP C10H12N5O13P3 [cytosol] + H2O [cytosol] + Chsterol c [Golgi apparatus] => ADP C10H12N5O10P2 [cytosol] + Chsterol c [cytosol] + H+ [cytosol] + Phosphate [cytosol]
   Genes: Abca1

17. CMP-Sia Golgi transport via CMP antiport (CMPACNAtg)
   CMP-N-acetylneuraminate [cytosol] + CMP C9H12N3O8P [Golgi apparatus] <=> CMP C9H12N3O8P [cytosol] + CMP-N-acetylneuraminate [Golgi apparatus]
   Genes: Slc35a1

18. CO2 Golgi transport (CO2tg)
   CO2 [cytosol] <=> CO2 [Golgi apparatus]

19. CoA transport in Golgi via diffusion (COAtg)
   Coenzyme A [cytosol] <=> Coenzyme A [Golgi apparatus]

20. Digalsgalside hs intracellular transport (DIGALSGALSIDEtg)
   Digalactosylceramidesulfate [cytosol] <=> Digalactosylceramidesulfate [Golgi apparatus]

21. Digalside hs intracellular transport (DIGALSIDEtg)
   Digalactosylceramide [cytosol] <=> Digalactosylceramide [Golgi apparatus]

22. F1alpha transport (from golgi to lysosome) (F1Atg)
   F1alpha [Golgi apparatus] <=> F1alpha [lysosome]

23. Blood group intracellular transport (FUC13GALACGLCGAL14ACGLCGALGLUSIDEtg)
   III3Fuc-nLc6Cer [Golgi apparatus] <=> III3Fuc-nLc6Cer [cytosol]

24. Blood group intracellular transport (FUC14GALACGLCGALGLUSIDEtg)
   Lea glycolipid [Golgi apparatus] <=> Lea glycolipid [cytosol]

25. Blood group intracellular transport (FUCACGALFUCGALACGLCGALGLUSIDEtg)
   (Gal)2 (GalNAc)1 (Glc)1 (GlcNAc)1 (LFuc)2 (Cer)1 [Golgi apparatus] <=> (Gal)2 (GalNAc)1 (Glc)1 (GlcNAc)1 (LFuc)2 (Cer)1 [cytosol]

26. Blood group intracellular transport (FUCACNGAL14ACGLCGALGLUSIDEtg)
   IV3-a-NeuAc,III3-a-Fuc-nLc4Cer [Golgi apparatus] <=> IV3-a-NeuAc,III3-a-Fuc-nLc4Cer [cytosol]

27. Blood group intracellular transport (FUCACNGALACGLCGALGLUSIDEtg)
   IV3-a-Neu5Ac,III4-a-Fuc-Lc4Cer [Golgi apparatus] <=> IV3-a-Neu5Ac,III4-a-Fuc-Lc4Cer [cytosol]

28. Blood group intracellular transport (FUCFUC12GAL14ACGLCGALGLUSIDEtg)
   Ley glycolipid [Golgi apparatus] <=> Ley glycolipid [cytosol]

29. Blood group intracellular transport (FUCFUC132GALACGLCGAL14ACGLCGALGLUSIDEtg)
   V3Fuc,III3Fuc-nLc6Cer [Golgi apparatus] <=> V3Fuc,III3Fuc-nLc6Cer [cytosol]

30. Blood group intracellular transport (FUCFUCFUCGALACGLC13GALACGLCGAL14ACGLCGALGLUSIDEtg)
   (Gal)4 (Glc)1 (GlcNAc)3 (LFuc)3 (Cer)1 [Golgi apparatus] <=> (Gal)4 (Glc)1 (GlcNAc)3 (LFuc)3 (Cer)1 [cytosol]

31. Blood group intracellular transport (FUCFUCFUCGALACGLCGAL14ACGLCGALGLUSIDEtg)
   (Gal)3 (Glc)1 (GlcNAc)2 (LFuc)3 (Cer)1 [Golgi apparatus] <=> (Gal)3 (Glc)1 (GlcNAc)2 (LFuc)3 (Cer)1 [cytosol]

32. Blood group intracellular transport (FUCFUCGALACGLCGALGLUSIDEtg)
   Leb glycolipid [Golgi apparatus] <=> Leb glycolipid [cytosol]

33. Blood group intracellular transport (FUCGAL14ACGLCGALGLUSIDEtg)
   Lacto-N-fucopentaosyl III ceramide [Golgi apparatus] <=> Lacto-N-fucopentaosyl III ceramide [cytosol]

34. Blood group intracellular transport (FUCGALFUCGALACGLCGALGLUSIDEtg)
   (Gal)3 (Glc)1 (GlcNAc)1 (LFuc)2 (Cer)1 [Golgi apparatus] <=> (Gal)3 (Glc)1 (GlcNAc)1 (LFuc)2 (Cer)1 [cytosol]

35. Fucgalgbside hs intracellular transport (FUCGALGBSIDEtg)
   Fucosyl galactosylgloboside (homo sapiens) [cytosol] <=> Fucosyl galactosylgloboside (homo sapiens) [Golgi apparatus]

36. Galacglcgalgbside hs intracellular transport (GALACGLCGALGBSIDEtg)
   Gal-GlcNAc-Gal globoside (homo sapiens) [cytosol] <=> Gal-GlcNAc-Gal globoside (homo sapiens) [Golgi apparatus]

37. Blood group intracellular transport (GALFUC12GAL14ACGLCGALGLUSIDEtg)
   (Gal)3 (Glc)1 (GlcNAc)1 (LFuc)1 (Cer)1 [Golgi apparatus] <=> (Gal)3 (Glc)1 (GlcNAc)1 (LFuc)1 (Cer)1 [cytosol]

38. Blood group intracellular transport (GALFUCGALACGLCGAL14ACGLCGALGLUSIDEtg)
   (Gal)4 (Glc)1 (GlcNAc)2 (LFuc)1 (Cer)1 [Golgi apparatus] <=> (Gal)4 (Glc)1 (GlcNAc)2 (LFuc)1 (Cer)1 [cytosol]

39. Blood group intracellular transport (GALGALFUCFUCGALACGLCGALACGLCGAL14ACGLCGALGLUSIDEtg)
   (Gal)6 (Glc)1 (GlcNAc)3 (LFuc)2 (Cer)1 [Golgi apparatus] <=> (Gal)6 (Glc)1 (GlcNAc)3 (LFuc)2 (Cer)1 [cytosol]

40. Galgalgalthcrm hs intracellular transport (GALGALGALTHCRMtg)
   Gal-Gal-Gal-Gal-Gal-Glc-Cer (homo sapiens) [cytosol] <=> Gal-Gal-Gal-Gal-Gal-Glc-Cer (homo sapiens) [Golgi apparatus]

41. Galgluside hs intracellular transport (GALGLUSIDEtg)
   Galactosyl glucosyl ceramide [cytosol] <=> Galactosyl glucosyl ceramide [Golgi apparatus]

42. Galactocerebroside intracellular transport (GALSIDEtg)
   Galactocerebroside (homo sapiens) [cytosol] <=> Galactocerebroside (homo sapiens) [Golgi apparatus]

43. Gd1b2 hs intracellular transport (GD1B2tg)
   GD1beta (homo sapiens) [cytosol] <=> GD1beta (homo sapiens) [Golgi apparatus]

44. Gd1c hs  intracellular transport (GD1Ctg)
   GD1c (homo sapiens) [cytosol] <=> GD1c (homo sapiens) [Golgi apparatus]

45. GDP intracellular transport (GDPtg)
   GDP C10H12N5O11P2 [cytosol] <=> GDP C10H12N5O11P2 [Golgi apparatus]

46. Glucose transport, Golgi apparatus (GLCtg)
   D-Glucose [cytosol] <=> D-Glucose [Golgi apparatus]
   Genes: Slc2a1

47. Gp1calpha hs intracellular transport (GP1CALPHAtg)
   GP1c alpha (homo sapiens) [cytosol] <=> GP1c alpha (homo sapiens) [Golgi apparatus]

48. Gp1c hs intracellular transport (GP1Ctg)
   GP1c (homo sapiens) [cytosol] <=> GP1c (homo sapiens) [Golgi apparatus]

49. Gq1balpha hs intracellular transport (GQ1BALPHAtg)
   GQ1balpha (homo sapiens) [cytosol] <=> GQ1balpha (homo sapiens) [Golgi apparatus]

50. Gq1b hs intracellular transport (GQ1Btg)
   GQ1b (homo sapiens) [cytosol] <=> GQ1b (homo sapiens) [Golgi apparatus]

51. Gt1a hs intracellular transport (GT1Atg)
   GT1a (homo sapiens) [cytosol] <=> GT1a (homo sapiens) [Golgi apparatus]

52. H2O transport, Golgi apparatus (H2Otg)
   H2O [cytosol] <=> H2O [Golgi apparatus]

53. Proton transport, Golgi (Htg)
   H+ [Golgi apparatus] <=> H+ [cytosol]

54. Potassium transport  via proton antiport (Kt3g)
   Potassium [cytosol] + H+ [Golgi apparatus] <=> H+ [cytosol] + Potassium [Golgi apparatus]
   Genes: Slc9a7 or Slc9a8

55. Mannose efflux from Golgi apparatus (MANtg)
   D-Mannose [Golgi apparatus] => D-Mannose [cytosol]

56. Sodium proton antiporter (H:NA is 1:1) (NAt3_1g)
   Sodium [cytosol] + H+ [Golgi apparatus] <=> H+ [cytosol] + Sodium [Golgi apparatus]
   Genes: Slc9a7 or Slc9a8

57. Oagd3 hs intracellular transport (OAGD3tg)
   9-O-Acetylated GD3 (homo sapiens) [cytosol] <=> 9-O-Acetylated GD3 (homo sapiens) [Golgi apparatus]

58. Oagt3 hs intracellular transport (OAGT3tg)
   9-O-Acetylated GT3 (homo sapiens) [cytosol] <=> 9-O-Acetylated GT3 (homo sapiens) [Golgi apparatus]

59. 3'-Phosphoadenylyl sufate Golgi transport (PAPStg)
   3'-Phosphoadenylyl sulfate [cytosol] <=> 3'-Phosphoadenylyl sulfate [Golgi apparatus]
   Genes: Slc35b2

60. Adenosine 3',5'-bisphosphate Golgi transport (PAPtg)
   Adenosine 3',5'-bisphosphate [Golgi apparatus] => Adenosine 3',5'-bisphosphate [cytosol]

61. Phosphatidate scramblase (PA_HStg)
   Phosphatidic acid (homo sapiens) [cytosol] <=> Phosphatidic acid (homo sapiens) [Golgi apparatus]

62. Phosphatidylcholine scramblase (PCHOL_HStg)
   Phosphatidylcholine (homo sapiens) [cytosol] <=> Phosphatidylcholine (homo sapiens) [Golgi apparatus]

63. Phosphatidylethanolamine scramblase (PE_HStg)
   Phosphatidylethanolamine (homo sapiens) [cytosol] <=> Phosphatidylethanolamine (homo sapiens) [Golgi apparatus]

64. Phosphate transport, Golgi apparatus (PItg)
   Phosphate [Golgi apparatus] => Phosphate [cytosol]

65. Phosphatidylserine scramblase (PS_HStg)
   Phosphatidylserine (homo sapiens) [cytosol] <=> Phosphatidylserine (homo sapiens) [Golgi apparatus]

66. Sgalside hs intracellular transport (SGALSIDEtg)
   Sulfatide galactocerebroside (homo sapiens) [cytosol] <=> Sulfatide galactocerebroside (homo sapiens) [Golgi apparatus]

67. Sphingomyelin intracellular transport (SPHMYLNtg)
   Sphingomyelin (homo sapiens) [cytosol] <=> Sphingomyelin (homo sapiens) [Golgi apparatus]

68. Ser FSLASH Thrtg (Ser_Thrtg)
   Ser FSLASH Thr g [Golgi apparatus] <=> Ser FSLASH Thr g [lysosome]

69. UDPgalactose transport  Golgi apparatus (UDPGALt2g)
   UDPgalactose [cytosol] => UDPgalactose [Golgi apparatus]

70. UDP-Gal Golgi transport via CMP antiport (UDPGALtg)
   UDPgalactose [cytosol] + UMP C9H11N2O9P [Golgi apparatus] <=> UMP C9H11N2O9P [cytosol] + UDPgalactose [Golgi apparatus]
   Genes: Slc35a2

71. UDPGlcA Golgi transport via UMP antiport (UDPGLCAtg)
   UMP C9H11N2O9P [cytosol] + UDP-D-glucuronate [Golgi apparatus] <=> UDP-D-glucuronate [cytosol] + UMP C9H11N2O9P [Golgi apparatus]

72. UDP-Glc Golgi transport via CMP antiport (UDPGLCtg)
   UDPglucose [cytosol] + UMP C9H11N2O9P [Golgi apparatus] <=> UMP C9H11N2O9P [cytosol] + UDPglucose [Golgi apparatus]
   Genes: Slc35a3 or Slc35b4 or Slc35d2

73. UDP-Xyl Golgi transport via CMP antiport (UDPXYLtg)
   UDP-D-xylose [cytosol] + UMP C9H11N2O9P [Golgi apparatus] <=> UMP C9H11N2O9P [cytosol] + UDP-D-xylose [Golgi apparatus]
   Genes: Slc35b4

74. UDP-GalNAc Golgi transport via CMP antiport (UGALNACtg)
   UDP-N-acetyl-D-galactosamine [cytosol] + UMP C9H11N2O9P [Golgi apparatus] <=> UMP C9H11N2O9P [cytosol] + UDP-N-acetyl-D-galactosamine [Golgi apparatus]
   Genes: Slc35a2

75. UDP-GlcNAc Golgi transport via CMP antiport (UGLCNACtg)
   UDP-N-acetyl-D-glucosamine [cytosol] + UMP C9H11N2O9P [Golgi apparatus] <=> UMP C9H11N2O9P [cytosol] + UDP-N-acetyl-D-glucosamine [Golgi apparatus]
   Genes: Slc35d2

76. Xyl-L-Ser (protein) transport from endoplasmic reticulum to Golgi apparatus (XSERtg)
   Xyl-L-Ser (protein) [endoplasmic reticulum] => Xyl-L-Ser (protein) [Golgi apparatus]

77. GDPFuc Golgi transport via CMP antiport (GDPFUCtg)
   GDP-L-fucose [cytosol] + GMP C10H12N5O8P [Golgi apparatus] <=> GMP C10H12N5O8P [cytosol] + GDP-L-fucose [Golgi apparatus]
   Genes: Slc35c1

78. GMP transport (Golgi) (GMPtg)
   GMP C10H12N5O8P [cytosol] <=> GMP C10H12N5O8P [Golgi apparatus]